Vitamin B2 metabolism in Escherichia coli 10 0869
Subsystem of AGORA2 Escherichia coli 10 0869, a genome-scale metabolic model of Escherichia coli 10 0869, version 2.01. It holds 15 reactions and 20 genes.

reaction | equation | compartment | EC | gene rule | PMID
3,4-Dihydroxy-2-butanone-4-phosphate synthase | D-ribulose 5-phosphate(2-) => 3,4-dihydroxy-2-butanone 4-phosphate + Formate + proton | cytosol | 4.1.99.12 | 1005467.3.3730_6.peg | -
riboflavin synthase | 4-(1-D-Ribitylamino)-5-aminouracil + 3,4-dihydroxy-2-butanone 4-phosphate => 6,7-Dimethyl-8-(1-D-ribityl)lumazine + 2 Water + hydrogenphosphate | cytosol | 2.5.1.9 | 1005467.3.404_8.peg | -
riboflavin synthase | 2 6,7-Dimethyl-8-(1-D-ribityl)lumazine => 4-(1-D-Ribitylamino)-5-aminouracil + Riboflavin | cytosol | 2.5.1.9 | 1005467.3.2108_10.peg | -
Riboflavin Kinase | ATP + Riboflavin => ADP + FMN + proton | cytosol | 2.7.1.26 | 1005467.3.5234_19_17.peg | -
Acid Phosphatase (FMN) | FMN + Water => hydrogenphosphate + Riboflavin | cytosol | 3.1.3.2 | WP_000114286.1 or WP_000985542.1 | -
FMN Adenylyltransferase | ATP + FMN + proton => Flavin adenine dinucleotide oxidized + Diphosphate | cytosol | 2.7.7.2 | 1005467.3.5234_19_17.peg | -
FMN reductase | FMN + proton + Nicotinamide adenine dinucleotide - reduced => Reduced FMN + Nicotinamide adenine dinucleotide | cytosol | 1.5.1.29 | WP_001028095.1 or BC20_RS19860 | -
diaminohydroxyphosphoribosylaminopryrimidine deaminase (25drapp) | 2,5-Diamino-6-(ribosylamino)-4-(3H)-pyrimidinone 5-phosphate + Water + proton => 5-Amino-6-(5-phosphoribosylamino)uracil + Ammonium | cytosol | 3.5.4.26 | 1005467.3.403_2_5.peg | -
5-amino-6-(5-phosphoribosylamino)uracil reductase | 5-Amino-6-(5-phosphoribosylamino)uracil + proton + Nicotinamide adenine dinucleotide phosphate - reduced => 5-Amino-6-(5-phosphoribitylamino)uracil + Nicotinamide adenine dinucleotide phosphate | cytosol | 1.1.1.193 | 1005467.3.403_2_5.peg | -
pyrimidine phosphatase | 5-Amino-6-(5-phosphoribitylamino)uracil + Water => 4-(1-D-Ribitylamino)-5-aminouracil + hydrogenphosphate | cytosol | 3.1.3.- | WP_001302045.1 | -
Ferroxidase | 4 Fe2+ + 4 proton + O2 => 4 Fe3+ + 2 Water | cytosol | 1.16.3.1 | BC20_RS20480 | -
GTP cyclohydrolase II | GTP + 3 Water => 2,5-Diamino-6-hydroxy-4-(5-phosphoribosylamino)-pyrimidine + Formate + 2 proton + Diphosphate | cytosol | 3.5.4.25 | 1005467.3.1715.peg | -
diaminohydroxyphosphoribosylaminopyrimidine deaminase | 2,5-Diamino-6-hydroxy-4-(5-phosphoribosylamino)-pyrimidine + Water + proton => 5-Amino-6-(5-phosphoribosylamino)uracil + Ammonium | cytosol | 3.5.4.26 | (BC20_RS22470 and BC20_RS22470) or (BC20_RS08020 or WP_072143816.1) | -
GTP diphosphokinase | ATP + GTP => AMP + Guanosine 3-diphosphate 5-triphosphate + proton | cytosol | 2.7.6.5 | BC20_RS08535 or BC20_RS04355 or WP_000226815.1 | -
5-Nucleotidase (dTMP) | Water + NMN => hydrogenphosphate + N-Ribosylnicotinamide | cytosol | 3.1.3.35, 3.1.3.5, 3.1.3.89 | BC20_RS22140 or BC20_RS02130 | -